# Pentose phosphate pathway - Escherichia coli W
KEGG pathway elw00030
Organism: Escherichia coli W (Prokaryotes > Bacteria > Enterobacteria > Escherichia)
Derived from the reference map by orthology, which does not show that the pathway is active here.
Class: Metabolism > Carbohydrate metabolism

Pentose phosphate pathway (Pentose phosphate cycle) (module M00004, complete in this genome)
1) beta-D-Glucose 6-phosphate => D-Glucono-1,5-lactone 6-phosphate. beta-D-Glucose 6-phosphate + NADP+ <=> D-Glucono-1,5-lactone 6-phosphate + NADPH + H+ (R02736, EC 1.1.1.363, 1.1.1.49). Catalysed by glucose-6-phosphate 1-dehydrogenase: zwf (ECW_m2026). Alternatively: beta-D-Glucose 6-phosphate + NAD+ <=> D-Glucono-1,5-lactone 6-phosphate + NADH + H+ (R10907, EC 1.1.1.363). Catalysed by glucose-6-phosphate 1-dehydrogenase: zwf.
2) D-Glucono-1,5-lactone 6-phosphate => 6-Phospho-D-gluconate. D-Glucono-1,5-lactone 6-phosphate + H2O <=> 6-Phospho-D-gluconate (R02035, EC 3.1.1.31). Catalysed by 6-phosphogluconolactonase: pgl (ECW_m0822).
3) 6-Phospho-D-gluconate => D-Ribulose 5-phosphate. 6-Phospho-D-gluconate + NADP+ <=> D-Ribulose 5-phosphate + CO2 + NADPH + H+ (R01528, EC 1.1.1.44). Catalysed by 6-phosphogluconate dehydrogenase: gnd (ECW_m2189). Alternatively: 6-Phospho-D-gluconate + NAD+ <=> D-Ribulose 5-phosphate + CO2 + NADH + H+ (R10221, EC 1.1.1.343). Catalysed by 6-phosphogluconate dehydrogenase: gnd.
4) D-Ribulose 5-phosphate <=> D-Xylulose 5-phosphate (R01529, EC 5.1.3.1). Catalysed by ribulose-phosphate 3-epimerase: rpe (ECW_m3641).
5) From the product of step 3: D-Ribulose 5-phosphate <=> D-Ribose 5-phosphate. D-Ribose 5-phosphate <=> D-Ribulose 5-phosphate (R01056, EC 5.3.1.6). Catalysed by ribose 5-phosphate isomerase A: rpiA (ECW_m3169).
6) D-Ribose 5-phosphate + D-Xylulose 5-phosphate <=> Sedoheptulose 7-phosphate + D-Glyceraldehyde 3-phosphate. Sedoheptulose 7-phosphate + D-Glyceraldehyde 3-phosphate <=> D-Ribose 5-phosphate + D-Xylulose 5-phosphate (R01641, EC 2.2.1.1). Catalysed by transketolase: tktB (ECW_m2684), tktA (ECW_m3194).
7) Sedoheptulose 7-phosphate + D-Glyceraldehyde 3-phosphate <=> D-Erythrose 4-phosphate + D-Fructose 6-phosphate (R08575, EC 2.2.1.2). Catalysed by transaldolase: talB (ECW_m0009), talA (ECW_m2683).
8) D-Erythrose 4-phosphate + D-Xylulose 5-phosphate <=> D-Fructose 6-phosphate + D-Glyceraldehyde 3-phosphate. D-Fructose 6-phosphate + D-Glyceraldehyde 3-phosphate <=> D-Erythrose 4-phosphate + D-Xylulose 5-phosphate (R01067, EC 2.2.1.1). Catalysed by transketolase: tktB, tktA.
9) D-Fructose 6-phosphate <=> alpha-D-Glucose 6-phosphate. alpha-D-Glucose 6-phosphate <=> D-Fructose 6-phosphate (R13199, EC 5.3.1.9). Catalysed by glucose-6-phosphate isomerase: pgi (ECW_m4388).
10) alpha-D-Glucose 6-phosphate <=> beta-D-Glucose 6-phosphate (R02739, EC 5.3.1.9). Catalysed by glucose-6-phosphate isomerase: pgi.

Entner-Doudoroff pathway, glucose-6P => glyceraldehyde-3P + pyruvate (module M00008, complete in this genome)
1) beta-D-Glucose 6-phosphate => D-Glucono-1,5-lactone 6-phosphate. Reaction R02736 (zwf), as in step 1 of module M00004.
2) D-Glucono-1,5-lactone 6-phosphate => 6-Phospho-D-gluconate. Reaction R02035 (pgl), as in step 2 of module M00004.
3) 6-Phospho-D-gluconate => 2-Dehydro-3-deoxy-6-phospho-D-gluconate. 6-Phospho-D-gluconate <=> 2-Dehydro-3-deoxy-6-phospho-D-gluconate + H2O (R02036, EC 4.2.1.12). Catalysed by phosphogluconate dehydratase: edd (ECW_m2025).
4) 2-Dehydro-3-deoxy-6-phospho-D-gluconate <=> D-Glyceraldehyde 3-phosphate + Pyruvate (R05605, EC 4.1.2.14). Catalysed by 2-dehydro-3-deoxyphosphogluconate aldolase / (4S)-4-hydroxy-2-oxoglutarate aldolase: eda (ECW_m2024).

Formaldehyde assimilation, ribulose monophosphate pathway (module M00345, partly present)
1) D-Ribulose 5-phosphate + Formaldehyde <=> D-arabino-Hex-3-ulose 6-phosphate. Reaction R05338. No gene is listed for this step.
2) D-arabino-Hex-3-ulose 6-phosphate <=> D-Fructose 6-phosphate. Reaction R05339. No gene is listed for this step.
3) D-Fructose 6-phosphate => D-Fructose 1,6-bisphosphate. ATP + D-Fructose 6-phosphate <=> ADP + D-Fructose 1,6-bisphosphate (R00756, EC 2.7.1.11). Catalysed by 6-phosphofructokinase 1: pfkA (ECW_m4268); 6-phosphofructokinase 2: pfkB (ECW_m1892).
4) D-Fructose 1,6-bisphosphate <=> D-Glyceraldehyde 3-phosphate. D-Fructose 1,6-bisphosphate <=> Glycerone phosphate + D-Glyceraldehyde 3-phosphate (R01068, EC 4.1.2.13). Catalysed by fructose-bisphosphate aldolase, class II: fbaA (ECW_m3180); fructose-bisphosphate aldolase, class I: fbaB (ECW_m2298).

Further reactions
* D-Ribose 5-phosphate <=> 5-Phospho-alpha-D-ribose 1-diphosphate. ATP + D-Ribose 5-phosphate <=> AMP + 5-Phospho-alpha-D-ribose 1-diphosphate (R01049, EC 2.7.6.1). Catalysed by ribose-phosphate pyrophosphokinase: prs (ECW_m1293).
* 2-Dehydro-3-deoxy-D-gluconate => 2-Dehydro-3-deoxy-6-phospho-D-gluconate. ATP + 2-Dehydro-3-deoxy-D-gluconate <=> ADP + 2-Dehydro-3-deoxy-6-phospho-D-gluconate (R01541, EC 2.7.1.45). Catalysed by 2-dehydro-3-deoxygluconokinase: kdgK (ECW_m3789).
* D-Fructose 1,6-bisphosphate => D-Fructose 6-phosphate. D-Fructose 1,6-bisphosphate + H2O <=> D-Fructose 6-phosphate + Orthophosphate (R00762, EC 3.1.3.11). Catalysed by fructose-1,6-bisphosphatase II: glpX (ECW_m4277), yggF (ECW_m3190); fructose-1,6-bisphosphatase I: fbp (ECW_m4593).
* alpha-D-Glucose 6-phosphate <=> beta-D-Fructose 6-phosphate (R02740, EC 5.3.1.9). Catalysed by glucose-6-phosphate isomerase: pgi.
* D-Gluconic acid => 6-Phospho-D-gluconate. ATP + D-Gluconic acid <=> ADP + 6-Phospho-D-gluconate (R01737, EC 2.7.1.12). Catalysed by gluconokinase: gntK (ECW_m3696), idnK (ECW_m4628).
* D-Gluconic acid <=> 2-Keto-D-gluconic acid. D-Gluconic acid + NADP+ <=> 2-Keto-D-gluconic acid + NADPH + H+ (R01739, EC 1.1.1.215). Catalysed by glyoxylate/hydroxypyruvate/2-ketogluconate reductase: ghrB (ECW_m3825).
* alpha-D-Ribose 1-phosphate <=> D-Ribose 5-phosphate (R01057, EC 5.4.2.2, 5.4.2.7). Catalysed by phosphoglucomutase: pgm (ECW_m0741); phosphopentomutase: yhfW (ECW_m3635), deoB (ECW_m4745).
* 2-Deoxy-D-ribose 1-phosphate <=> 2-Deoxy-D-ribose 5-phosphate (R02749, EC 5.4.2.7). Catalysed by phosphopentomutase: yhfW, deoB.
* 2-Deoxy-D-ribose 5-phosphate <=> D-Glyceraldehyde 3-phosphate. 2-Deoxy-D-ribose 5-phosphate <=> D-Glyceraldehyde 3-phosphate + Acetaldehyde (R01066, EC 4.1.2.4). Catalysed by deoxyribose-phosphate aldolase: deoC (ECW_m4743).
* D-Glucose => D-Glucono-1,5-lactone. D-Glucose + Ubiquinone <=> D-Glucono-1,5-lactone + Ubiquinol (R06620, EC 1.1.5.2). Catalysed by quinoprotein glucose dehydrogenase: gcd (ECW_m0121).
* D-Ribose 1,5-bisphosphate => 5-Phospho-alpha-D-ribose 1-diphosphate. D-Ribose 1,5-bisphosphate + ATP <=> 5-Phospho-alpha-D-ribose 1-diphosphate + ADP (R06836, EC 2.7.4.23). Catalysed by ribose 1,5-bisphosphokinase: phnN (ECW_m4455).

Modules complete in this genome
* Glucuronate degradation, glucuronate => pyruvate + glyceraldehyde-3P (M00061)
* Pentose phosphate pathway (Pentose phosphate cycle) (M00004)
* PRPP biosynthesis, ribose-5P => PRPP (M00005)
* Pentose phosphate pathway, oxidative phase, glucose-6P => ribulose-5P (M00006)
* Pentose phosphate pathway, non-oxidative phase, fructose-6P => ribose-5P (M00007)
* Entner-Doudoroff pathway, glucose-6P => glyceraldehyde-3P + pyruvate (M00008)
* Galacturonate degradation, bacteria, galacturonate => pyruvate + glyceraldehyde-3P (M00631)
